Rhizobium_leguminosarum_bv._viciae_3841_SEED_model (yw595/SEED): Histidine Degradation
Organism: Rhizobium johnstonii 3841
5 reactions and 9 genes.

1. 4-imidazolone-5-propanoate amidohydrolase (rxn01642), EC 3.5.2.7
   H2O + 4-Imidazolone-5-propanoate → N-Formimino-L-glutamate  (cytosol)
   Genes: peg.5295

2. N-Formimino-L-glutamate iminohydrolase (rxn01640), EC 3.5.3.13
   H2O + N-Formimino-L-glutamate ⇌ NH3 + N-Formyl-L-glutamate  (cytosol)
   Genes: peg.5296

3. N-Formyl-L-glutamate amidohydrolase (rxn00375), EC 3.5.1.68
   H2O + N-Formyl-L-glutamate ⇌ L-Glutamate + Formate  (cytosol)
   Genes: peg.5293

4. 4,5-Dihydro-4-oxo-5-imidazolepropanoate hydro-lyase (rxn02085), EC 4.2.1.49
   4-Imidazolone-5-propanoate ⇌ H2O + Urocanate  (cytosol)
   Genes: (peg.389) or (peg.5292)

5. L-Histidine ammonia-lyase (rxn00867), EC 4.3.1.3
   L-Histidine → NH3 + Urocanate  (cytosol)
   Genes: (peg.4609) or (peg.5294) or (peg.5305) or (peg.6447)